One subsystem of AH_model (Danielmoraisg/Master-degree), a genome-scale metabolic model of an organism or community that the file does not name: 9 reactions and 4 genes.

- C00263_L-Homoserine + C00003_NAD+ <-> C00004_NADH + C00080_H+ + C00441_L-Aspartate 4-semialdehyde in the mitochondrial. R01773 C4 (L-Homoserine+NAD+<=>L-Aspartate4-semialdehyde+NADH+H+) (EC 1.1.1.3), encoded by HOM6_KLULA_KLLA0B03872g.
- C00263_L-Homoserine + C00006_NADP+ <-> C00005_NADPH + C00080_H+ + C00441_L-Aspartate 4-semialdehyde in the mitochondrial. R01775 C4 (L-Homoserine+NADP+<=>L-Aspartate4-semialdehyde+NADPH+H+) (EC 1.1.1.3), encoded by HOM6_KLULA_KLLA0B03872g.
- C05662_Homoisocitrate <-> C00001 + C04002_(Z)-But-1-ene-1,2,4-tricarboxylate in the mitochondrial. R04371 C4 (Homoisocitrate<=>(Z)-But-1-ene-1,2,4-tricarboxylate+H2O) (EC 4.2.1.114, 4.2.1.36), encoded by LYS4_KLLA0C15125g.
- C01251_(R)-2-Hydroxybutane-1,2,4-tricarboxylate <-> C00001 + C04002_(Z)-But-1-ene-1,2,4-tricarboxylate in the mitochondrial. R03444 C4 ((R)-2-Hydroxybutane-1,2,4-tricarboxylate<=>(Z)-But-1-ene-1,2,4-tricarboxylate+H2O) (EC 4.2.1.114), encoded by LYS4_KLLA0C15125g.
- C00956_L-2-Aminoadipate + C00002_ATP -> C00013_Diphosphate + C05560_L-2-Aminoadipate adenylate in the cytoplasmic. R03098 C3 (L-2-Aminoadipate+ATP=>L-2-Aminoadipateadenylate+Diphosphate) (EC 1.2.1.31), encoded by LYS2_KLLA0B09218g.
- C05560_L-2-Aminoadipate adenylate + C11482_Holo-Lys2 <-> C05535_alpha-Aminoadipoyl-S-acyl enzyme + C00020_AMP in the cytoplasmic. R04863 C3 (L-2-Aminoadipateadenylate+Holo-Lys2<=>alpha-Aminoadipoyl-S-acylenzyme+AMP) (EC 1.2.1.31), encoded by LYS2_KLLA0B09218g.
- C05535_alpha-Aminoadipoyl-S-acyl enzyme + C00005_NADPH + C00080_H+ -> C11482_Holo-Lys2 + C04076_L-2-Aminoadipate 6-semialdehyde + C00006_NADP+ in the cytoplasmic. R04390 C3 (alpha-Aminoadipoyl-S-acylenzyme+NADPH+H+=>L-2-Aminoadipate6-semialdehyde+Holo-Lys2+NADP+) (EC 1.2.1.31), encoded by LYS2_KLLA0B09218g.
- C05662_Homoisocitrate + C00003_NAD+ -> C00011 + C00004_NADH + C00322_2-Oxoadipate + C00080_H+ in the cytoplasmic. R01934 C3 (Homoisocitrate+NAD+=>2-Oxoadipate+CO2+NADH+H+) (EC 1.1.1.286, 1.1.1.87), encoded by LYS12_KLULA_KLLA0E08339g.
- C05662_Homoisocitrate + C00003_NAD+ -> C00011 + C00004_NADH + C00322_2-Oxoadipate + C00080_H+ in the mitochondrial. R01934 C4 (Homoisocitrate+NAD+=>2-Oxoadipate+CO2+NADH+H+) (EC 1.1.1.87), encoded by LYS12_KLULA_KLLA0E08339g.

Subsystem: Lysine biosynthesis